37734.92 (emmamglass/PATHGENN): Porphyrin and chlorophyll metabolism
Organism: Enterococcus casseliflavus
12 reactions and 17 genes.
The model file names no subsystems; reactions are grouped by the subsystem or pathway that their identifiers have in BiGG, VMH, KEGG or MetaCyc, so a group may be only a fragment of its pathway.
Identifiers like bpl:BURPS1106A_1037 are KEGG genes, often of other species, which seem to stand in for this genome's matching genes.

- Nicotinate ribonucleotide + Dimethylbenzimidazole ⇌ Niacin + alpha-Ribazole 5'-phosphate + H+ in the cytosol. CobT (EC 2.4.2.21), encoded by bpl:BURPS1106A_1037 or bpsa:BBU_1201.
- H2O + alpha-Ribazole 5'-phosphate → alpha-Ribazole + Phosphate in the cytosol. alpha-ribazole 5-phosphate phosphatase (EC 3.1.3.73), encoded by thep:DYI95_010310.
- 2 S-Adenosyl-L-methionine + CoproporphyrinogenIII ⇌ 2 L-Methionine + ProtoporphyrinogenIX + 2 5'-Deoxyadenosine + 2 CO2 in the cytosol. Coproporphyrinogen-Iii:S-Adenosyl-L-Methionine Oxidoreductase(Decarboxylating) (EC 1.3.98.3, 1.3.99.22), encoded by grl:LPB144_08830 or csr:Cspa_c34350 or bwh:A9C19_05950.
- Cobalt-precorrin 5B + S-Adenosyl-L-methionine ⇌ Cobalt-precorrin 6 + S-Adenosyl-homocysteine + H+ in the cytosol. S-Adenosyl-L-Methionine:Cobalt-Precorrin-5B (C1)-Methyltransferase (EC 2.1.1.195), encoded by fpr:FP2_02770 or fpa:FPR_29210 or pth:PTH_0951 or fpra:CG447_11805.
- Precorrin 4 + S-Adenosyl-L-methionine ⇌ Precorrin 5 + S-Adenosyl-homocysteine + H+ in the cytosol. S-adenosyl-L-methionine:precorrin-4 C11 methyltransferase (EC 2.1.1.133), encoded by fpl:Ferp_2275.
- Cobalt-precorrin 4 + S-Adenosyl-L-methionine ⇌ Cobalt-precorrin 5 + S-Adenosyl-homocysteine in the cytosol. Precorrin-4 C11-Methyltransferase (EC 2.1.1.133), encoded by fpl:Ferp_2275.
- Mg + Protoporphyrin + H2O + ATP ⇌ Mg-protoporphyrin IX + ADP + Phosphate + 3 H+ in the cytosol. Magnesium-protoporphyrin IX chelatase (EC 6.6.1.1), encoded by mka:MK0192.
- Adenosyl cobyrinate diamide + 4 H2O + 4 ATP + 4 L-Glutamine ⇌ Adenosylcobyric acid + 4 ADP + 4 Phosphate + 4 L-Glutamate + 4 H+ in the cytosol. adenosylcobyric acid synthase (glutamine-hydrolysing) (EC 6.3.5.10), encoded by cpb:Cphamn1_1516.
- Cobalt-precorrin 8 ⇌ Cobyrinate + H+ in the cytosol. precorrin-8X methylmutase (EC 5.4.1.2, 5.4.99.60), encoded by riv:Riv7116_4739.
- Precorrin 8 + 3 H+ ⇌ Hydrogenobyrinate in the cytosol. Precorrin 8X 11,12-methylmutase (EC 5.4.1.2, 5.4.99.61), encoded by riv:Riv7116_4739.
- Co2+ + Sirohydrochlorin ⇌ Cobalt-precorrin 2 + 2 H+ in the cytosol. Anaerobic Cobalt Chelatase (EC 4.99.1.3), encoded by kal:KALB_1452 or lgo:JCM16774_2166.
- L-Glutamate1-semialdehyde ⇌ 5-Aminolevulinate in the cytosol. (S)-4-Amino-5-oxopentanoate 4,5-aminomutase (EC 5.4.3.8), encoded by nah:F5544_08375.

Genes: bpl:BURPS1106A_1037, bpsa:BBU_1201, grl:LPB144_08830, csr:Cspa_c34350, bwh:A9C19_05950, fpr:FP2_02770, fpa:FPR_29210, pth:PTH_0951, fpra:CG447_11805, thep:DYI95_010310, mka:MK0192, cpb:Cphamn1_1516, riv:Riv7116_4739, kal:KALB_1452, lgo:JCM16774_2166, nah:F5544_08375, fpl:Ferp_2275